Automatically generated from KEGG database (eljungqvist/eciGEL): Cysteine and methionine metabolism, Sulfur metabolism
Organism: an organism or community that the file does not name
5 reactions and 5 genes.

- Hydrogen sulfide + O-Acetyl-L-serine => Acetate + H+ + L-Cysteine in the cytosol. O3-acetyl-L-serine:hydrogen-sulfide 2-amino-2-carboxyethyltransferase; (EC 2.5.1.47, 2.5.1.65), encoded by IB49_10545. Included by getKEGGModelForOrganism (using HMMs)
- Succinyl-CoA + L-Homoserine => CoA + O-Succinyl-L-homoserine in the cytosol. Succinyl-CoA:L-homoserine O-succinyltransferase, encoded by IB49_00960.
- Hydrogen sulfide + O-Succinyl-L-homoserine => Succinate + H+ + L-Homocysteine in the cytosol. O4-succinyl-L-homoserine:hydrogen sulfide S-(3-amino-3-carboxypropyl)transferase; (EC 2.5.1.48, 2.5.1.-), encoded by IB49_04570. Included by getKEGGModelForOrganism (using HMMs)
- Hydrogen sulfide + O-Succinyl-L-homoserine => Succinate + H+ + L-Homocysteine in the cytosol. O4-succinyl-L-homoserine:hydrogen sulfide S-(3-amino-3-carboxypropyl)transferase; (EC 2.5.1.48, 2.5.1.-), encoded by IB49_11840. Included by getKEGGModelForOrganism (using HMMs)
- Hydrogen sulfide + O-Succinyl-L-homoserine => Succinate + H+ + L-Homocysteine in the cytosol. O4-succinyl-L-homoserine:hydrogen sulfide S-(3-amino-3-carboxypropyl)transferase; (EC 2.5.1.48, 2.5.1.-), encoded by IB49_14655. Included by getKEGGModelForOrganism (using HMMs)